One subsystem of AGORA 1.03 Citrobacter amalonaticus Y19, a genome-scale metabolic model of Citrobacter amalonaticus Y19: 14 reactions and 9 genes.

1. 1-deoxy-D-xylulose 5-phosphate synthase, EC 2.2.1.7
   Glyceraldehyde 3-phosphate + H+ + pyruvate -> CO2 + 1-deoxy-D-xylulose 5-phosphate  (cytosol)
   Genes: g.240294.CDS.3489

2. 1-deoxy-D-xylulose reductoisomerase, reversible
   1-deoxy-D-xylulose 5-phosphate + H+ + NADPH <-> 2-C-methyl-D-erythritol 4-phosphate + NADP+  (cytosol)
   Genes: g.240294.CDS.3920

3. 2-C-methyl-D-erythritol 4-phosphate cytidylyltransferase, EC 2.7.7.60
   2-C-methyl-D-erythritol 4-phosphate + CTP + H+ -> 4-(cytidine 5-diphospho)-2-C-methyl-D-erythritol + Diphosphate  (cytosol)
   Genes: g.240294.CDS.4428

4. 4-(cytidine 5-diphospho)-2-C-methyl-D-erythritol kinase, EC 2.7.1.148
   4-(cytidine 5-diphospho)-2-C-methyl-D-erythritol + ATP -> 2-phospho-4-(cytidine 5-diphospho)-2-C-methyl-D-erythritol + ADP + H+  (cytosol)
   Genes: g.240294.CDS.3265

5. 2-C-methyl-D-erythritol 2,4-cyclodiphosphate synthase, EC 4.6.1.12
   2-phospho-4-(cytidine 5-diphospho)-2-C-methyl-D-erythritol -> 2-C-methyl-D-erythritol 2,4-cyclodiphosphate + CMP  (cytosol)
   Genes: g.240294.CDS.4309

6. 2C-methyl-D-erythritol 2,4 cyclodiphosphate dehydratase
   2-C-methyl-D-erythritol 2,4-cyclodiphosphate + NADH -> 1-hydroxy-2-methyl-2-(E)-butenyl 4-diphosphate + H2O + NAD+  (cytosol)
   Genes: g.240294.CDS.1230

7. 1-hydroxy-2-methyl-2-(E)-butenyl 4-diphosphate reductase (dmpp), EC 1.17.1.2
   1-hydroxy-2-methyl-2-(E)-butenyl 4-diphosphate + H+ + NADH -> Dimethylallyl diphosphate + H2O + NAD+  (cytosol)
   Genes: g.240294.CDS.3797

8. 4-hydroxy-3-methylbut-2-enyl diphosphate reductase (NADP), reversible
   1-hydroxy-2-methyl-2-(E)-butenyl 4-diphosphate + H+ + NADPH <-> Dimethylallyl diphosphate + H2O + NADP+  (cytosol)
   Genes: g.240294.CDS.3797

9. 1-hydroxy-2-methyl-2-(E)-butenyl 4-diphosphate reductase (ipdp), EC 1.17.1.2
   1-hydroxy-2-methyl-2-(E)-butenyl 4-diphosphate + H+ + NADH -> H2O + Isopentenyl diphosphate + NAD+  (cytosol)
   Genes: g.240294.CDS.3797

10. geranylgeranyltranstransferase, EC 2.5.1.81
   2-trans,6-trans,10-trans-geranylgeranyl diphosphate(3-) + Isopentenyl diphosphate -> all-trans-Pentaprenyl diphosphate + Diphosphate  (cytosol)
   Genes: g.240294.CDS.153 or g.240294.CDS.767

11. trans-pentaprenyltranstransferase, EC 2.5.1.-
   Isopentenyl diphosphate + all-trans-Pentaprenyl diphosphate -> all-trans-Hexaprenyl diphosphate + Diphosphate  (cytosol)
   Genes: g.240294.CDS.767 or g.240294.CDS.153

12. trans-hexaprenyltranstransferase, EC 2.5.1.-
   all-trans-Hexaprenyl diphosphate + Isopentenyl diphosphate -> all-trans-Heptaprenyl diphosphate + Diphosphate  (cytosol)
   Genes: g.240294.CDS.767 or g.240294.CDS.153

13. all-trans-Heptaprenyltransferase
   all-trans-Heptaprenyl diphosphate + Isopentenyl diphosphate -> all-trans-Octaprenyl diphosphate + Diphosphate  (cytosol)
   Genes: g.240294.CDS.767 or g.240294.CDS.153

14. isopentenyl-diphosphateNAD(P)+ oxidoreductase
   1-hydroxy-2-methyl-2-(E)-butenyl 4-diphosphate + H+ + NADPH -> H2O + Isopentenyl diphosphate + NADP+  (cytosol)
   Genes: g.240294.CDS.3797

Genes: g.240294.CDS.3265, g.240294.CDS.3797, g.240294.CDS.3920, g.240294.CDS.3489, g.240294.CDS.153, g.240294.CDS.767, g.240294.CDS.1230, g.240294.CDS.4309, g.240294.CDS.4428

Subsystem: Terpenoid backbone biosynthesis